Oxidative Phosphorylation in Achromobacter xylosoxidans
Subsystem of Achromobacter xylosoxidans GCA_001299015.1 (cristalzucsd/Achromobacter_xylosoxidans), a genome-scale metabolic model of Achromobacter xylosoxidans. It holds 30 reactions and 71 genes.
The model file names no subsystems; reactions are grouped by the subsystem or pathway that their identifiers have in BiGG, VMH, KEGG or MetaCyc, so a group may be only a fragment of its pathway.

- Glycerol 3-phosphate + Ubiquinone-8 -> Dihydroxyacetone phosphate + Ubiquinol-8 in the cytoplasm. Glycerol-3-phosphate dehydrogenase (ubiquinone-8), encoded by G_CUJ59027__46__1 [CUJ59027.1] or G_CUI29454__46__1 [CUI29454.1].
- H+ + Oxidized thioredoxin + NADPH -> NADP+ + Reduced thioredoxin in the cytoplasm. Thioredoxin reductase (NADPH) (EC 1.8.1.9, 1.6.4.5), encoded by G_CUI81131__46__1 [CUI81131.1] or G_CUJ52542__46__1 [CUJ52542.1] or G_CUJ58783__46__1 [CUJ58783.1] or G_CUI57359__46__1 [CUI57359.1].
- H+ + Ubiquinone-8 + NADH -> NAD+ + Ubiquinol-8 in the cytoplasm. NADH dehydrogenase (ubiquinone-8 ), encoded by G_CUJ18993__46__1 [CUJ18993.1] or (G_CUI75803__46__1 [CUI75803.1] and G_CUI75780__46__1 [CUI75780.1] and G_CUI75752__46__1 [CUI75752.1] and G_CUI75723__46__1 [CUI75723.1] and G_CUI75705__46__1 [CUI75705.1] and G_CUI75672__46__1 [CUI75672.1] and G_CUI75648__46__1 [CUI75648.1] and G_CUI75627__46__1 [CUI75627.1] and G_CUI75601__46__1 [CUI75601.1] and G_CUI75573__46__1 [CUI75573.1] and G_CUI75553__46__1 [CUI75553.1] and G_CUI75532__46__1 [CUI75532.1] and G_CUI75506__46__1 [CUI75506.1]).
- 2 H+ [periplasm] + NADP+ [cytoplasm] + NADH [cytoplasm] -> 2 H+ [cytoplasm] + NAD+ [cytoplasm] + NADPH [cytoplasm]. NAD(P) transhydrogenase (periplasm) (EC 1.6.1.1), encoded by G_CUI64707__46__1 [CUI64707.1] and G_CUI64652__46__1 [CUI64652.1].
- 4 H+ [periplasm] + ADP [cytoplasm] + Phosphate [cytoplasm] <-> 3 H+ [cytoplasm] + ATP [cytoplasm] + H2O [cytoplasm]. ATP synthase (four protons for one ATP) (periplasm) (EC 3.6.3.14), encoded by G_CUI80852__46__1 [CUI80852.1] and G_CUI80852__46__1 [CUI80852.1] and G_CUI80852__46__1 [CUI80852.1] and G_CUI80779__46__1 [CUI80779.1] and G_CUI80757__46__1 [CUI80757.1] and G_CUI80757__46__1 [CUI80757.1] and (G_CUI80711__46__1 [CUI80711.1] or G_CUI80711__46__1 [CUI80711.1]) and G_CUI80684__46__1 [CUI80684.1].
- H2O [periplasm] + D-Glucose [periplasm] + Ubiquinone-8 [cytoplasm] -> H+ [periplasm] + D-Gluconate [periplasm] + Ubiquinol-8 [cytoplasm]. Glucose dehydrogenase (ubiquinone-8 as acceptor) (periplasm), encoded by G_CUI54010__46__1 [CUI54010.1].
- 2 H+ [cytoplasm] + 0.5 O2 [cytoplasm] + Ubiquinol-8 [cytoplasm] -> 2 H+ [periplasm] + H2O [cytoplasm] + Ubiquinone-8 [cytoplasm]. Cytochrome oxidase bd (ubiquinol-8: 2 protons) (periplasm), encoded by (G_CUJ67318__46__1 [CUJ67318.1] or G_CUJ21784__46__1 [CUJ21784.1] or G_CUI97495__46__1 [CUI97495.1]) and (G_CUJ67306__46__1 [CUJ67306.1] or G_CUJ21800__46__1 [CUJ21800.1] or G_CUI97532__46__1 [CUI97532.1]) and G_CUI97557__46__1 [CUI97557.1].
- Ubiquinone-8 + L-Lactate -> Ubiquinol-8 + Pyruvate in the cytoplasm. L-Lactate dehydrogenase (ubiquinone) (EC 1.1.2.3), encoded by G_CUJ54986__46__1 [CUJ54986.1] or G_CUJ08613__46__1 [CUJ08613.1] or G_CUI53685__46__1 [CUI53685.1] or G_CUI33942__46__1 [CUI33942.1] or G_CUJ50516__46__1 [CUJ50516.1] or G_CUI96794__46__1 [CUI96794.1].
- H2O + Ubiquinone-8 + Pyruvate -> Acetate + Ubiquinol-8 + CO2 in the cytoplasm. Pyruvate oxidase, encoded by G_CUJ16371__46__1 [CUJ16371.1].
- H+ + Ubiquinone-8 + NADPH -> Ubiquinol-8 + NADP+ in the cytoplasm. NADPH Quinone Reductase (Ubiquinone-8), encoded by G_CUI75553__46__1 [CUI75553.1] or G_CUJ58549__46__1 [CUJ58549.1] or G_CUI75506__46__1 [CUI75506.1] or G_CUI75532__46__1 [CUI75532.1].
- ATP + Diphosphate -> Inorganic triphosphate + ADP in the cytoplasm. Polyphosphate kinase, encoded by G_CUJ27775__46__1 [CUJ27775.1].
- Phosphate + ATP -> ADP + Diphosphate in the cytoplasm. Polyphosphate kinase, encoded by G_CUJ27775__46__1 [CUJ27775.1].
- Ubiquinone-8 + D-Lactate -> Ubiquinol-8 + Pyruvate in the cytoplasm. D-lactate dehydrogenase, encoded by G_CUJ20318__46__1 [CUJ20318.1].
- 2 O2 + Ubiquinol-8 -> 2 H+ + 2 Superoxide anion + Ubiquinone-8 in the cytoplasm. Quinol monooxygenase (Ubiquinol-8), no gene assigned.
- 2 H+ [cytoplasm] + Ubiquinone-8 [cytoplasm] + Hydrogen [cytoplasm] -> 2 H+ [periplasm] + Ubiquinol-8 [cytoplasm]. Hydrogenase (ubiquinone-8: 2 protons) (periplasm), encoded by G_CUI75803__46__1 [CUI75803.1] or G_CUI75803__46__1 [CUI75803.1].
- 4 H+ [cytoplasm] + 0.5 O2 [cytoplasm] + Ubiquinol-8 [cytoplasm] -> 4 H+ [periplasm] + H2O [cytoplasm] + Ubiquinone-8 [cytoplasm]. Cytochrome oxidase bo3 (ubiquinol-8: 4 protons) (periplasm), encoded by (G_CUJ43097__46__1 [CUJ43097.1] or G_CUJ14895__46__1 [CUJ14895.1]) and (G_CUJ43116__46__1 [CUJ43116.1] or G_CUJ43116__46__1 [CUJ43116.1] or G_CUJ14870__46__1 [CUJ14870.1]) and (G_CUJ43066__46__1 [CUJ43066.1] or G_CUJ14920__46__1 [CUJ14920.1]) and (G_CUJ14944__46__1 [CUJ14944.1] or G_CUJ43045__46__1 [CUJ43045.1]).
- 4 H+ [cytoplasm] + Ubiquinone-8 [cytoplasm] + NADH [cytoplasm] -> 3 H+ [periplasm] + NAD+ [cytoplasm] + Ubiquinol-8 [cytoplasm]. NADH dehydrogenase (ubiquinone-8 & 3 protons) (periplasm) (EC 1.6.5.3), encoded by G_CUI72441__46__1 [CUI72441.1].
- Crotonobetaine + ATP + CoA -> ADP + Phosphate + Crotonobetainyl-CoA in the cytoplasm. Crotonobetaine-CoA Ligase, encoded by G_CUI47094__46__1 [CUI47094.1].
- L-Carnitinyl-CoA <-> H2O + Crotonobetainyl-CoA in the cytoplasm. Carnityl-CoA dehydratse (EC 4.2.1.149), encoded by G_CUJ46637__46__1 [CUJ46637.1].
- ATP + D-Carnitine + CoA -> ADP + Phosphate + D-carnitinyl-CoA in the cytoplasm. D-Carnitine-CoA Ligase, encoded by G_CUI47094__46__1 [CUI47094.1].
- L-Carnitinyl-CoA <-> D-carnitinyl-CoA in the cytoplasm. Carnitine-CoA racemase (EC 5.1.1), encoded by G_CUJ46637__46__1 [CUJ46637.1].
- ATP + L-Carnitine + CoA -> ADP + Phosphate + L-Carnitinyl-CoA in the cytoplasm. Carnitine-CoA Ligase, encoded by G_CUI47094__46__1 [CUI47094.1].
- Ubiquinone-8 + Succinate -> Ubiquinol-8 + Fumarate in the cytoplasm. Succinate dehydrogenase (irreversible), encoded by G_CUI71323__46__1 [CUI71323.1] and G_CUI71299__46__1 [CUI71299.1] and G_CUI71384__46__1 [CUI71384.1] and G_CUI71354__46__1 [CUI71354.1] and G_CUI71277__46__1 [CUI71277.1] and G_CUJ00998__46__1 [CUJ00998.1].
- NAD+ + NADPH -> NADP+ + NADH in the cytoplasm. NAD transhydrogenase (EC 1.6.1.3, 1.6.1.2, 1.6.1.1), encoded by G_CUI64707__46__1 [CUI64707.1] and G_CUI64680__46__1 [CUI64680.1] and G_CUI64652__46__1 [CUI64652.1].
- 5 H+ + 3 NADH + Nitrite -> 3 NAD+ + Ammonium + 2 H2O in the cytoplasm. Nitrite Reductase (NADH) (EC 1.7.1.4, 1.7.1.15), encoded by G_CUJ15442__46__1 [CUJ15442.1] and G_CUJ15464__46__1 [CUJ15464.1].
- Glycerol 3-phosphate + 2-Demethylmenaquinone 8 -> Dihydroxyacetone phosphate + 2-Demethylmenaquinol 8 in the cytoplasm. Glycerol-3-phosphate dehydrogenase (demethylmenaquinone-8) (EC 1.1.99.5), encoded by G_CUI97809__46__1 [CUI97809.1].
- 2-Demethylmenaquinol 8 + Dimethyl sulfoxide -> 2-Demethylmenaquinone 8 + H2O + Dimethyl sulfide in the cytoplasm. Dimethyl sulfoxide reductase (Demethylmenaquinol 8), encoded by G_CUJ08003__46__1 [CUJ08003.1] and G_CUJ07980__46__1 [CUJ07980.1] and G_CUJ07951__46__1 [CUJ07951.1].
- 2 H+ [cytoplasm] + 2-Demethylmenaquinone 8 [cytoplasm] + Hydrogen [cytoplasm] -> 2 H+ [periplasm] + 2-Demethylmenaquinol 8 [cytoplasm]. Hydrogenase (Demethylmenaquinone-8: 2 protons) (periplasm) (EC 1.18.99.1), encoded by G_CUJ08003__46__1 [CUJ08003.1].
- Dimethyl sulfoxide [periplasm] + 2-Demethylmenaquinol 8 [cytoplasm] -> H2O [periplasm] + Dimethyl sulfide [periplasm] + 2-Demethylmenaquinone 8 [cytoplasm]. Dimethyl sulfoxide reductase (Demethylmenaquinol 8) (periplasm), encoded by G_CUJ08077__46__1 [CUJ08077.1] and G_CUJ08048__46__1 [CUJ08048.1].
- H+ [periplasm] + Trimethylamine N-oxide [periplasm] + 2-Demethylmenaquinol 8 [cytoplasm] -> H2O [periplasm] + Trimethylamine [periplasm] + 2-Demethylmenaquinone 8 [cytoplasm]. Trimethylamine N-oxide reductase (demethylmenaquinol 8) (periplasm), encoded by G_CUJ08048__46__1 [CUJ08048.1] and G_CUJ08077__46__1 [CUJ08077.1].

Genes: G_CUJ59027__46__1, G_CUI29454__46__1, G_CUJ16371__46__1, G_CUI97809__46__1, G_CUJ46637__46__1, G_CUI81131__46__1, G_CUJ52542__46__1, G_CUJ58783__46__1, G_CUI57359__46__1, G_CUJ18993__46__1, G_CUI75803__46__1, G_CUI75780__46__1, G_CUI75752__46__1, G_CUI75723__46__1, G_CUI75705__46__1, G_CUI75672__46__1, G_CUI75648__46__1, G_CUI75627__46__1, G_CUI75601__46__1, G_CUI75573__46__1, G_CUI75553__46__1, G_CUI75532__46__1, G_CUI75506__46__1, G_CUJ08003__46__1, G_CUJ07980__46__1, G_CUJ07951__46__1, G_CUI64707__46__1, G_CUI64652__46__1, G_CUI80852__46__1, G_CUI80779__46__1, G_CUI80757__46__1, G_CUI80711__46__1, G_CUI80684__46__1, G_CUI54010__46__1, G_CUJ67318__46__1, G_CUJ21784__46__1, G_CUI97495__46__1, G_CUJ67306__46__1, G_CUJ21800__46__1, G_CUI97532__46__1, G_CUI97557__46__1, G_CUJ54986__46__1, G_CUJ08613__46__1, G_CUI53685__46__1, G_CUI33942__46__1, G_CUJ50516__46__1, G_CUI96794__46__1, G_CUJ58549__46__1, G_CUJ27775__46__1, G_CUJ20318__46__1, G_CUJ43097__46__1, G_CUJ14895__46__1, G_CUJ43116__46__1, G_CUJ14870__46__1, G_CUJ43066__46__1, G_CUJ14920__46__1, G_CUJ14944__46__1, G_CUJ43045__46__1, G_CUI72441__46__1, G_CUI47094__46__1, G_CUI71323__46__1, G_CUI71299__46__1, G_CUI71384__46__1, G_CUI71354__46__1, G_CUI71277__46__1, G_CUJ00998__46__1, G_CUI64680__46__1, G_CUJ15442__46__1, G_CUJ15464__46__1, G_CUJ08077__46__1, G_CUJ08048__46__1